One subsystem of AGORA2 Cutibacterium acnes 6609, a genome-scale metabolic model of Cutibacterium acnes 6609, version 2.01: 10 reactions and 11 genes.

1. 2 dehydropantoate formaldehyde lyase 3 methyl 2 oxobutanoate forming
   2-Dehydropantoate ⇌ 3-methyl-2-oxobutanoate + formaldehyde  (cytosol)
   Genes: TIB1ST10_RS08855

2. acyl-carrier protein synthase, EC 2.7.8.7
   apoprotein + Coenzyme A → acyl carrier protein + proton + adenosine 3,5-bismonophosphate(4-)  (cytosol)
   Genes: TIB1ST10_RS09080 or (WP_002516208.1 or TIB1ST10_RS10310)

3. 2-dehydropantoate 2-reductase, EC 1.1.1.169
   2-Dehydropantoate + proton + Nicotinamide adenine dinucleotide phosphate - reduced → Nicotinamide adenine dinucleotide phosphate + (R)-Pantoate  (cytosol)
   Genes: 1031709.3.1045.peg

4. Pantothenate Kinase, EC 2.7.1.33
   ATP + (R)-Pantothenate → D-4-Phosphopantothenate + ADP + proton  (cytosol)
   Genes: 1031709.3.1899_7.peg

5. Phosphopantothenate-Cysteine Ligase, EC 6.3.2.-, 6.3.2.5
   D-4-Phosphopantothenate + ATP + L-cysteine → N-((R)-4-Phosphopantothenoyl)-L-cysteine + AMP + proton + Diphosphate  (cytosol)
   Genes: TIB1ST10_RS06015

6. Phosphopantothenoylcysteine Decarboxylase, EC 4.1.1.36
   N-((R)-4-Phosphopantothenoyl)-L-cysteine + proton → Carbon dioxide + Pantetheine 4-phosphate  (cytosol)
   Genes: 1031709.3.1260.peg

7. Phosphopantetheine Adenylyltransferase (Ec 2.7.7.3)
   ATP + proton + Pantetheine 4-phosphate → Dephospho-CoA + Diphosphate  (cytosol)
   Genes: 1031709.3.1111_16.peg or 1031709.3.1551_15.peg

8. Dephospho Coenzyme A Kinase, EC 2.7.1.24
   ATP + Dephospho-CoA → ADP + Coenzyme A + proton  (cytosol)
   Genes: 1031709.3.842_12.peg

9. ATP:Pantothenate 4-Phosphotransferase, EC 2.7.1.33
   ATP + pantetheine ⇌ ADP + proton + Pantetheine 4-phosphate  (cytosol)
   Genes: 1031709.3.1899_7.peg

10. (R)-4-Phosphopantothenate:L-Cysteine Ligase Ec:6.3.2.5
   D-4-Phosphopantothenate + CTP + L-cysteine → N-((R)-4-Phosphopantothenoyl)-L-cysteine + CMP + proton + Diphosphate  (cytosol)
   Genes: 1031709.3.1260.peg

Genes: TIB1ST10_RS08855, TIB1ST10_RS09080, WP_002516208.1, TIB1ST10_RS10310, 1031709.3.842_12.peg, 1031709.3.1045.peg, 1031709.3.1899_7.peg, 1031709.3.1260.peg, TIB1ST10_RS06015, 1031709.3.1111_16.peg, 1031709.3.1551_15.peg

Subsystem: CoA synthesis